One subsystem of L_lactis_310 (DriesClose/Validation-PaRMMoSaHN), a genome-scale metabolic model of an organism or community that the file does not name: 19 reactions and 2 genes.

1. Succinyl-CoA:acetyl-CoA C-acyltransferase, EC 2.3.1.9, 2.3.1.16
   CoA + 3-Oxoadipyl-CoA -> Acetyl-CoA + Succinyl-CoA  (cytosol)
   Genes: MAHDIM_08525 or MAHDIM_10125
   KEGG R00829; MetaNetX MNXR94967

2. acetyl-CoA:propanoyl-CoA 2-C-acetyltransferase, EC 2.3.1.9, 2.3.1.16
   Acetyl-CoA + Propionyl-CoA <-> CoA + 2-Methylacetoacetyl-CoA  (cytosol)
   Genes: MAHDIM_08525 or MAHDIM_10125
   KEGG R00927; MetaNetX MNXR95195

3. butanoyl-CoA:acetyl-CoA C-butanoyltransferase, EC 2.3.1.9, 2.3.1.16
   Acetyl-CoA + Butyryl-CoA <-> CoA + 3-Oxohexanoyl-CoA  (cytosol)
   Genes: MAHDIM_08525 or MAHDIM_10125
   KEGG R01177; MetaNetX MNXR95196

4. Octanoyl-CoA:acetyl-CoA C-acyltransferase, EC 2.3.1.9, 2.3.1.16
   Acetyl-CoA + Octanoyl-CoA <-> CoA + 3-Oxodecanoyl-CoA  (cytosol)
   Genes: MAHDIM_08525 or MAHDIM_10125
   KEGG R03778; MetaNetX MNXR95198

5. myristoyl-CoA:acetylCoA C-myristoyltransferase, EC 2.3.1.9, 2.3.1.16
   Acetyl-CoA + Myristoyl-CoA <-> CoA + 3-Oxopalmitoyl-CoA  (cytosol)
   Genes: MAHDIM_08525 or MAHDIM_10125
   KEGG R03991; MetaNetX MNXR95203

6. Decanoyl-CoA:acetyl-CoA C-acyltransferase, EC 2.3.1.9, 2.3.1.16
   Acetyl-CoA + Decanoyl-CoA <-> CoA + 3-Oxododecanoyl-CoA  (cytosol)
   Genes: MAHDIM_08525 or MAHDIM_10125
   KEGG R04742; MetaNetX MNXR95200

7. Hexanoyl-CoA:acetyl-CoA C-acyltransferase, EC 2.3.1.9, 2.3.1.16
   Acetyl-CoA + Hexanoyl-CoA <-> CoA + 3-Oxooctanoyl-CoA  (cytosol)
   Genes: MAHDIM_08525 or MAHDIM_10125
   KEGG R04747; MetaNetX MNXR109092

8. rxn03796, EC 2.3.1.9, 2.3.1.16
   CoA + Benzoyl acetyl-CoA <-> H+ + Acetyl-CoA + Benzoyl-CoA  (cytosol)
   Genes: MAHDIM_08525 or MAHDIM_10125
   KEGG R05506; MetaNetX MNXR109642

9. Acyl-CoA:acetyl-CoA C-acyltransferase, EC 2.3.1.9, 2.3.1.16
   Acetyl-CoA + Acyl-CoA <-> CoA + 3-Oxoacyl-CoA  (cytosol)
   Genes: MAHDIM_08525 or MAHDIM_10125
   KEGG R00391; MetaNetX MNXR100928

10. Lauroyl-CoA:acetyl-CoA C-acyltransferase, EC 2.3.1.9, 2.3.1.16
   Acetyl-CoA + Lauroyl-CoA <-> CoA + 3-Oxotetradecanoyl-CoA  (cytosol)
   Genes: MAHDIM_08525 or MAHDIM_10125
   KEGG R03858; MetaNetX MNXR95201

11. rxn07681, EC 2.3.1.9, 2.3.1.16
   Acetyl-CoA + OPC6-CoA <-> CoA + 3-Oxo-OPC8-CoA  (cytosol)
   Genes: MAHDIM_08525 or MAHDIM_10125
   KEGG R07891; MetaNetX MNXR111474

12. rxn07685, EC 2.3.1.9, 2.3.1.16
   Acetyl-CoA + OPC4-CoA <-> CoA + 3-Oxo-OPC6-CoA  (cytosol)
   Genes: MAHDIM_08525 or MAHDIM_10125
   KEGG R07895; MetaNetX MNXR111478

13. rxn07689, EC 2.3.1.9, 2.3.1.16
   Acetyl-CoA + (+)-7-Isojasmonic acid CoA <-> CoA + 3-Oxo-OPC4-CoA  (cytosol)
   Genes: MAHDIM_08525 or MAHDIM_10125
   KEGG R07899; MetaNetX MNXR111482

14. rxn07727, EC 2.3.1.9, 2.3.1.16
   Acetyl-CoA + (4Z,7Z,10Z,13Z,16Z,19Z)-Docosahexaenoyl-CoA <-> CoA + (6Z,9Z,12Z,15Z,18Z,21Z)-3-Oxotetracosahexa-6,9,12,15,18,21-enoyl-CoA  (cytosol)
   Genes: MAHDIM_08525 or MAHDIM_10125
   KEGG R07937; MetaNetX MNXR111520

15. rxn07743, EC 2.3.1.9, 2.3.1.16
   Acetyl-CoA + (4Z,7Z,10Z,13Z,16Z)-Docosapentaenoyl-CoA <-> CoA + (6Z,9Z,12Z,15Z,18Z)-3-Oxotetracosapenta-6,9,12,15,18-enoyl-CoA  (cytosol)
   Genes: MAHDIM_08525 or MAHDIM_10125
   KEGG R07953; MetaNetX MNXR111536

16. 7-methyl-3-oxo-6-octenoyl-CoA:acetyl-CoA C-acyltransferase, EC 2.3.1.9, 2.3.1.16
   CoA + 7-Methyl-3-oxo-6-octenoyl-CoA <-> Acetyl-CoA + 5-Methylhex-4-enoyl-CoA  (cytosol)
   Genes: MAHDIM_08525 or MAHDIM_10125
   KEGG R08091; MetaNetX MNXR111670

17. 3-methylcrotonyl-CoA:acetyl-CoA C-acyltransferase, EC 2.3.1.9, 2.3.1.16
   CoA + 5-Methyl-3-oxo-4-hexenoyl-CoA <-> H+ + Acetyl-CoA + Dimethylacryloyl-CoA  (cytosol)
   Genes: MAHDIM_08525 or MAHDIM_10125
   KEGG R08095; MetaNetX MNXR111674

18. acetyl-CoA C-acyltransferase, putative / 3-ketoacyl-CoA thiolase, putative, EC 2.3.1.9, 2.3.1.16
   CoA + 3alpha,7alpha-Dihydroxy-5beta-24-oxocholestanoyl-CoA -> Propionyl-CoA + Chenodeoxyglycocholoyl-CoA  (cytosol)
   Genes: MAHDIM_08525 or MAHDIM_10125

19. 3-ketoacyl-CoA thiolase, EC 2.3.1.9, 2.3.1.16
   CoA + 3-Oxostearoyl-CoA -> H+ + Acetyl-CoA + Palmitoyl-CoA  (cytosol)
   Genes: MAHDIM_08525 or MAHDIM_10125

Genes: MAHDIM_08525, MAHDIM_10125

Subsystem: 4-ethylphenol degradation (anaerobic)